Biosynthesis of amino acids - Ectopseudomonas khazarica
KEGG pathway pkh01230
Organism: Ectopseudomonas khazarica (Prokaryotes > Bacteria > other Gammaproteobacteria > Ectopseudomonas)
Derived from the reference map by orthology, which does not show that the pathway is active here.
Only part of this genome's gene assignments is listed here.
Class: Pathway map

This map presents a modular architecture of the biosynthesis pathways of twenty amino acids, which may be viewed as consisting of the core part and its extensions. The core part is the KEGG module for conversion of three-carbon compounds from glyceraldehyde-3P to pyruvate, together with the pathways around serine and glycine. This KEGG module is the most conserved one in the KEGG MODULE database and is found in almost all the completely sequenced genomes. The extensions are the pathways containing the reaction modules RM001, RM033, RM032, and RM002 for biosynthesis of branched-chain amino acids (left) and basic amino acids (bottom), and the pathways for biosynthesis of histidine and aromatic amino acids (top right). It is interesting to note that the so-called essential amino acids that cannot be synthesized in human and other organisms generally appear in these extensions. Furthermore, the bottom extension of basic amino acids appears to be most divergent containing multiple pathways for lysine biosynthesis and multiple gene sets for arginine biosynthesis.

Valine/isoleucine biosynthesis, pyruvate => valine / 2-oxobutanoate => isoleucine (module M00019, complete in this genome):
1) Pyruvate => (S)-2-Acetolactate. (S)-2-Acetolactate + CO2 <=> 2 Pyruvate (R00226, EC 2.2.1.6). Catalysed by acetolactate synthase I/II/III large subunit: JLK41_09720, JLK41_16260, JLK41_19795; acetolactate synthase I/III small subunit: ilvN (JLK41_19790).
2) (S)-2-Acetolactate <=> 3-Hydroxy-3-methyl-2-oxobutanoic acid (R05071, EC 1.1.1.86). Catalysed by ketol-acid reductoisomerase: ilvC (JLK41_19780).
3) 3-Hydroxy-3-methyl-2-oxobutanoic acid => (R)-2,3-Dihydroxy-3-methylbutanoate. (R)-2,3-Dihydroxy-3-methylbutanoate + NADP+ <=> 3-Hydroxy-3-methyl-2-oxobutanoic acid + NADPH + H+ (R04440, EC 1.1.1.86). Catalysed by ketol-acid reductoisomerase: ilvC.
* Alternative to steps 2-3: (S)-2-Acetolactate => (R)-2,3-Dihydroxy-3-methylbutanoate. (R)-2,3-Dihydroxy-3-methylbutanoate + NADP+ <=> (S)-2-Acetolactate + NADPH + H+ (R04439, EC 1.1.1.86). Catalysed by ketol-acid reductoisomerase: ilvC.
4) (R)-2,3-Dihydroxy-3-methylbutanoate => 3-Methyl-2-oxobutanoic acid. (R)-2,3-Dihydroxy-3-methylbutanoate <=> 3-Methyl-2-oxobutanoic acid + H2O (R04441, EC 4.2.1.9). Catalysed by dihydroxy-acid dehydratase: ilvD (JLK41_22945).
5) 3-Methyl-2-oxobutanoic acid <=> L-Valine. L-Valine + 2-Oxoglutarate <=> 3-Methyl-2-oxobutanoic acid + L-Glutamate (R01214, EC 2.6.1.42). Catalysed by branched-chain amino acid aminotransferase: JLK41_02785.
6) New starting compound: 2-Oxobutanoate => (S)-2-Aceto-2-hydroxybutanoate. Pyruvate + 2-Oxobutanoate <=> (S)-2-Aceto-2-hydroxybutanoate + CO2 (R08648, EC 2.2.1.6). Catalysed by acetolactate synthase I/II/III large subunit: JLK41_09720, JLK41_16260, JLK41_19795; acetolactate synthase I/III small subunit: ilvN.
7) (S)-2-Aceto-2-hydroxybutanoate <=> (R)-3-Hydroxy-3-methyl-2-oxopentanoate (R05069, EC 1.1.1.86). Catalysed by ketol-acid reductoisomerase: ilvC.
8) (R)-3-Hydroxy-3-methyl-2-oxopentanoate => (R)-2,3-Dihydroxy-3-methylpentanoate. (R)-2,3-Dihydroxy-3-methylpentanoate + NADP+ <=> (R)-3-Hydroxy-3-methyl-2-oxopentanoate + NADPH + H+ (R05068, EC 1.1.1.86). Catalysed by ketol-acid reductoisomerase: ilvC.
9) (R)-2,3-Dihydroxy-3-methylpentanoate => (S)-3-Methyl-2-oxopentanoic acid. (R)-2,3-Dihydroxy-3-methylpentanoate <=> (S)-3-Methyl-2-oxopentanoic acid + H2O (R05070, EC 4.2.1.9). Catalysed by dihydroxy-acid dehydratase: ilvD.
10) (S)-3-Methyl-2-oxopentanoic acid <=> L-Isoleucine. L-Isoleucine + 2-Oxoglutarate <=> (S)-3-Methyl-2-oxopentanoic acid + L-Glutamate (R02199, EC 2.6.1.42). Catalysed by branched-chain amino acid aminotransferase: JLK41_02785.

Lysine biosynthesis, succinyl-DAP pathway, aspartate => lysine (module M00016, complete in this genome):
1) L-Aspartate => 4-Phospho-L-aspartate. ATP + L-Aspartate <=> ADP + 4-Phospho-L-aspartate (R00480, EC 2.7.2.4). Catalysed by aspartate kinase: JLK41_08680.
2) 4-Phospho-L-aspartate => L-Aspartate 4-semialdehyde. L-Aspartate 4-semialdehyde + Orthophosphate + NADP+ <=> 4-Phospho-L-aspartate + NADPH + H+ (R02291, EC 1.2.1.11). Catalysed by aspartate-semialdehyde dehydrogenase: asd (JLK41_10210).
3) L-Aspartate 4-semialdehyde => (2S,4S)-4-Hydroxy-2,3,4,5-tetrahydrodipicolinate. L-Aspartate 4-semialdehyde + Pyruvate <=> (2S,4S)-4-Hydroxy-2,3,4,5-tetrahydrodipicolinate + H2O (R10147, EC 4.3.3.7). Catalysed by 4-hydroxy-tetrahydrodipicolinate synthase: JLK41_15510, JLK41_16635, dapA (JLK41_18765).
4) (2S,4S)-4-Hydroxy-2,3,4,5-tetrahydrodipicolinate => 2,3,4,5-Tetrahydrodipicolinate. 2,3,4,5-Tetrahydrodipicolinate + NAD+ + H2O <=> (2S,4S)-4-Hydroxy-2,3,4,5-tetrahydrodipicolinate + NADH + H+ (R04198, EC 1.17.1.8). Catalysed by 4-hydroxy-tetrahydrodipicolinate reductase: dapB (JLK41_20080). Alternatively: 2,3,4,5-Tetrahydrodipicolinate + NADP+ + H2O <=> (2S,4S)-4-Hydroxy-2,3,4,5-tetrahydrodipicolinate + NADPH + H+ (R04199, EC 1.17.1.8). Catalysed by 4-hydroxy-tetrahydrodipicolinate reductase: dapB.
5) 2,3,4,5-Tetrahydrodipicolinate => N-Succinyl-2-L-amino-6-oxoheptanedioate. Succinyl-CoA + 2,3,4,5-Tetrahydrodipicolinate + H2O <=> CoA + N-Succinyl-2-L-amino-6-oxoheptanedioate (R04365, EC 2.3.1.117). Catalysed by 2,3,4,5-tetrahydropyridine-2,6-dicarboxylate N-succinyltransferase: dapD (JLK41_17345).
6) N-Succinyl-2-L-amino-6-oxoheptanedioate => N-Succinyl-LL-2,6-diaminoheptanedioate. N-Succinyl-LL-2,6-diaminoheptanedioate + 2-Oxoglutarate <=> N-Succinyl-2-L-amino-6-oxoheptanedioate + L-Glutamate (R04475, EC 2.6.1.17). Catalysed by acetylornithine/N-succinyldiaminopimelate aminotransferase: JLK41_22235; N-succinyldiaminopimelate aminotransferase: dapC (JLK41_17330).
7) N-Succinyl-LL-2,6-diaminoheptanedioate => LL-2,6-Diaminoheptanedioate. N-Succinyl-LL-2,6-diaminoheptanedioate + H2O <=> Succinate + LL-2,6-Diaminoheptanedioate (R02734, EC 3.5.1.18). Catalysed by succinyl-diaminopimelate desuccinylase: dapE (JLK41_17375).
8) LL-2,6-Diaminoheptanedioate <=> meso-2,6-Diaminoheptanedioate (R02735, EC 5.1.1.7). Catalysed by diaminopimelate epimerase: dapF (JLK41_01230).
9) meso-2,6-Diaminoheptanedioate => L-Lysine. meso-2,6-Diaminoheptanedioate <=> L-Lysine + CO2 (R00451, EC 4.1.1.20). Catalysed by diaminopimelate decarboxylase: lysA (JLK41_01235).

Shikimate pathway, phosphoenolpyruvate + erythrose-4P => chorismate (module M00022, complete in this genome):
1) Phosphoenolpyruvate + D-Erythrose 4-phosphate => 2-Dehydro-3-deoxy-D-arabino-heptonate 7-phosphate. Phosphoenolpyruvate + D-Erythrose 4-phosphate + H2O <=> 2-Dehydro-3-deoxy-D-arabino-heptonate 7-phosphate + Orthophosphate (R01826, EC 2.5.1.54). Catalysed by 3-deoxy-7-phosphoheptulonate synthase: JLK41_13635, JLK41_13930, JLK41_16895.
2) 2-Dehydro-3-deoxy-D-arabino-heptonate 7-phosphate => 3-Dehydroquinate. 2-Dehydro-3-deoxy-D-arabino-heptonate 7-phosphate <=> 3-Dehydroquinate + Orthophosphate (R03083, EC 4.2.3.4). Catalysed by 3-dehydroquinate synthase: aroB (JLK41_02625).
3) 3-Dehydroquinate => 3-Dehydroshikimate. 3-Dehydroquinate <=> 3-Dehydroshikimate + H2O (R03084, EC 4.2.1.10). Catalysed by 3-dehydroquinate dehydratase II: aroQ (JLK41_03665).
4) 3-Dehydroshikimate => Shikimate. Shikimate + NADP+ <=> 3-Dehydroshikimate + NADPH + H+ (R02413, EC 1.1.1.25). Catalysed by shikimate dehydrogenase: aroE (JLK41_00230).
5) Shikimate => Shikimate 3-phosphate. ATP + Shikimate <=> ADP + Shikimate 3-phosphate (R02412, EC 2.7.1.71). Catalysed by shikimate kinase: aroK (JLK41_02620).
6) Shikimate 3-phosphate => 5-O-(1-Carboxyvinyl)-3-phosphoshikimate. Phosphoenolpyruvate + Shikimate 3-phosphate <=> Orthophosphate + 5-O-(1-Carboxyvinyl)-3-phosphoshikimate (R03460, EC 2.5.1.19). Catalysed by cyclohexadieny/prephenate dehydrogenase / 3-phosphoshikimate 1-carboxyvinyltransferase: JLK41_10045.
7) 5-O-(1-Carboxyvinyl)-3-phosphoshikimate => Chorismate. 5-O-(1-Carboxyvinyl)-3-phosphoshikimate <=> Chorismate + Orthophosphate (R01714, EC 4.2.3.5). Catalysed by chorismate synthase: aroC (JLK41_15735).

Histidine biosynthesis, PRPP => histidine (module M00026, complete in this genome):
1) 5-Phospho-alpha-D-ribose 1-diphosphate => 1-(5-Phospho-D-ribosyl)-ATP. 1-(5-Phospho-D-ribosyl)-ATP + Diphosphate <=> ATP + 5-Phospho-alpha-D-ribose 1-diphosphate (R01071, EC 2.4.2.17). Catalysed by ATP phosphoribosyltransferase: JLK41_04640.
2) 1-(5-Phospho-D-ribosyl)-ATP => Phosphoribosyl-AMP. 1-(5-Phospho-D-ribosyl)-ATP + H2O <=> Phosphoribosyl-AMP + Diphosphate (R04035, EC 3.6.1.31). Catalysed by phosphoribosyl-ATP pyrophosphohydrolase: JLK41_02480.
3) Phosphoribosyl-AMP => 5-(5-Phospho-D-ribosylaminoformimino)-1-(5-phosphoribosyl)-imidazole-4-carboxamide. Phosphoribosyl-AMP + H2O <=> 5-(5-Phospho-D-ribosylaminoformimino)-1-(5-phosphoribosyl)-imidazole-4-carboxamide (R04037, EC 3.5.4.19). Catalysed by phosphoribosyl-AMP cyclohydrolase: hisI (JLK41_02485), hisI (JLK41_24910).
4) 5-(5-Phospho-D-ribosylaminoformimino)-1-(5-phosphoribosyl)-imidazole-4-carboxamide <=> N-(5'-Phospho-D-1'-ribulosylformimino)-5-amino-1-(5''-phospho-D-ribosyl)-4-imidazolecarboxamide (R04640, EC 5.3.1.16). Catalysed by phosphoribosylformimino-5-aminoimidazole carboxamide ribotide isomerase: hisA (JLK41_23340).
5) N-(5'-Phospho-D-1'-ribulosylformimino)-5-amino-1-(5''-phospho-D-ribosyl)-4-imidazolecarboxamide => D-erythro-1-(Imidazol-4-yl)glycerol 3-phosphate. N-(5'-Phospho-D-1'-ribulosylformimino)-5-amino-1-(5''-phospho-D-ribosyl)-4-imidazolecarboxamide + L-Glutamine <=> D-erythro-1-(Imidazol-4-yl)glycerol 3-phosphate + 1-(5'-Phosphoribosyl)-5-amino-4-imidazolecarboxamide + L-Glutamate (R04558, EC 4.3.2.10). Catalysed by imidazole glycerol-phosphate synthase subunit HisF: hisF (JLK41_23335); imidazole glycerol-phosphate synthase subunit HisH: hisH (JLK41_23350).
6) D-erythro-1-(Imidazol-4-yl)glycerol 3-phosphate => 3-(Imidazol-4-yl)-2-oxopropyl phosphate. D-erythro-1-(Imidazol-4-yl)glycerol 3-phosphate <=> 3-(Imidazol-4-yl)-2-oxopropyl phosphate + H2O (R03457, EC 4.2.1.19). Catalysed by imidazoleglycerol-phosphate dehydratase: hisB (JLK41_23355).
7) 3-(Imidazol-4-yl)-2-oxopropyl phosphate => L-Histidinol phosphate. L-Histidinol phosphate + 2-Oxoglutarate <=> 3-(Imidazol-4-yl)-2-oxopropyl phosphate + L-Glutamate (R03243, EC 2.6.1.9). Catalysed by histidinol-phosphate aminotransferase: JLK41_04650, JLK41_10040.
8) L-Histidinol phosphate => L-Histidinol. Reaction R03013.
9) L-Histidinol => L-Histidinal. L-Histidinol + NAD+ <=> L-Histidinal + NADH + H+ (R03012, EC 1.1.1.23). Catalysed by histidinol dehydrogenase: hisD (JLK41_04645).
10) L-Histidinal => L-Histidine. L-Histidinal + H2O + NAD+ <=> L-Histidine + NADH + H+ (R01163, EC 1.1.1.23). Catalysed by histidinol dehydrogenase: hisD.

Tryptophan biosynthesis, chorismate => tryptophan (module M00023, complete in this genome):
1) Chorismate => Anthranilate. Chorismate + Ammonia <=> Anthranilate + Pyruvate + H2O (R00985, EC 4.1.3.27). Catalysed by anthranilate synthase component I: JLK41_21870; anthranilate synthase component II: JLK41_21865. Alternatively: Chorismate + L-Glutamine <=> Anthranilate + Pyruvate + L-Glutamate (R00986, EC 4.1.3.27). Catalysed by anthranilate synthase component I: JLK41_21870; anthranilate synthase component II: JLK41_21865.
2) Anthranilate => N-(5-Phospho-D-ribosyl)anthranilate. N-(5-Phospho-D-ribosyl)anthranilate + Diphosphate <=> Anthranilate + 5-Phospho-alpha-D-ribose 1-diphosphate (R01073, EC 2.4.2.18). Catalysed by anthranilate phosphoribosyltransferase: trpD (JLK41_21860).
3) N-(5-Phospho-D-ribosyl)anthranilate <=> 1-(2-Carboxyphenylamino)-1-deoxy-D-ribulose 5-phosphate (R03509, EC 5.3.1.24). Catalysed by phosphoribosylanthranilate isomerase: JLK41_10230.
4) 1-(2-Carboxyphenylamino)-1-deoxy-D-ribulose 5-phosphate => Indoleglycerol phosphate. 1-(2-Carboxyphenylamino)-1-deoxy-D-ribulose 5-phosphate <=> Indoleglycerol phosphate + CO2 + H2O (R03508, EC 4.1.1.48). Catalysed by indole-3-glycerol phosphate synthase: trpC (JLK41_21855).
5) Indoleglycerol phosphate => L-Tryptophan. L-Serine + Indoleglycerol phosphate <=> L-Tryptophan + D-Glyceraldehyde 3-phosphate + H2O (R02722, EC 4.2.1.20). Catalysed by tryptophan synthase alpha chain: JLK41_00310; tryptophan synthase beta chain: trpB (JLK41_00315).

Ornithine biosynthesis, glutamate => ornithine (module M00028, complete in this genome):
1) L-Glutamate => N-Acetyl-L-glutamate. Acetyl-CoA + L-Glutamate <=> CoA + N-Acetyl-L-glutamate (R00259, EC 2.3.1.1). Catalysed by glutamate N-acetyltransferase / amino-acid N-acetyltransferase: argJ (JLK41_04910); amino-acid N-acetyltransferase: argA (JLK41_01720).
2) N-Acetyl-L-glutamate => N-Acetyl-L-glutamate 5-phosphate. ATP + N-Acetyl-L-glutamate <=> ADP + N-Acetyl-L-glutamate 5-phosphate (R02649, EC 2.7.2.8). Catalysed by acetylglutamate kinase: argB (JLK41_24075).
3) N-Acetyl-L-glutamate 5-phosphate => N-Acetyl-L-glutamate 5-semialdehyde. N-Acetyl-L-glutamate 5-semialdehyde + Orthophosphate + NADP+ <=> N-Acetyl-L-glutamate 5-phosphate + NADPH + H+ (R03443, EC 1.2.1.38). Catalysed by N-acetyl-gamma-glutamyl-phosphate reductase: JLK41_21800.
4) N-Acetyl-L-glutamate 5-semialdehyde => N-Acetylornithine. N-Acetylornithine + 2-Oxoglutarate <=> N-Acetyl-L-glutamate 5-semialdehyde + L-Glutamate (R02283, EC 2.6.1.11). Catalysed by acetylornithine/N-succinyldiaminopimelate aminotransferase: JLK41_22235.
5) N-Acetylornithine => L-Ornithine. N-Acetylornithine + H2O <=> Acetate + L-Ornithine (R00669, EC 3.5.1.16). Catalysed by acetylornithine deacetylase: argE (JLK41_01715), argE (JLK41_23800). Alternatively: N-Acetylornithine + L-Glutamate <=> L-Ornithine + N-Acetyl-L-glutamate (R02282, EC 2.3.1.35). Catalysed by glutamate N-acetyltransferase / amino-acid N-acetyltransferase: argJ.

Glycolysis, core module involving three-carbon compounds (module M00002, complete in this genome):
1) Glycerone phosphate <=> D-Glyceraldehyde 3-phosphate. D-Glyceraldehyde 3-phosphate <=> Glycerone phosphate (R01015, EC 5.3.1.1). Catalysed by triosephosphate isomerase (TIM): JLK41_20030.
2) D-Glyceraldehyde 3-phosphate <=> 3-Phospho-D-glyceroyl phosphate. D-Glyceraldehyde 3-phosphate + Orthophosphate + NAD+ <=> 3-Phospho-D-glyceroyl phosphate + NADH + H+ (R01061, EC 1.2.1.12). Catalysed by glyceraldehyde 3-phosphate dehydrogenase (phosphorylating): gap (JLK41_06810), gap (JLK41_07515), JLK41_08225.
3) 3-Phospho-D-glyceroyl phosphate <=> 3-Phospho-D-glycerate. ATP + 3-Phospho-D-glycerate <=> ADP + 3-Phospho-D-glyceroyl phosphate (R01512, EC 2.7.2.3). Catalysed by phosphoglycerate kinase: JLK41_02095.
4) 3-Phospho-D-glycerate <=> 2-Phospho-D-glycerate. 2-Phospho-D-glycerate <=> 3-Phospho-D-glycerate (R01518, EC 5.4.2.12). Catalysed by 2,3-bisphosphoglycerate-independent phosphoglycerate mutase: JLK41_13030, JLK41_23305.
5) 2-Phospho-D-glycerate <=> Phosphoenolpyruvate. 2-Phospho-D-glycerate <=> Phosphoenolpyruvate + H2O (R00658, EC 4.2.1.11). Catalysed by enolase 1/2/3: eno (JLK41_13020), eno (JLK41_17210).
6) Phosphoenolpyruvate => Pyruvate. ATP + Pyruvate <=> ADP + Phosphoenolpyruvate (R00200, EC 2.7.1.40). Catalysed by pyruvate kinase: pyk (JLK41_13010), pyk (JLK41_14560), pyk (JLK41_15925).

Threonine biosynthesis, aspartate => homoserine => threonine (module M00018, complete in this genome):
1) L-Aspartate => 4-Phospho-L-aspartate. Reaction R00480 (JLK41_08680), as in step 1 of module M00016.
2) 4-Phospho-L-aspartate => L-Aspartate 4-semialdehyde. Reaction R02291 (asd), as in step 2 of module M00016.
3) L-Aspartate 4-semialdehyde => L-Homoserine. L-Homoserine + NAD+ <=> L-Aspartate 4-semialdehyde + NADH + H+ (R01773, EC 1.1.1.3). Catalysed by homoserine dehydrogenase: JLK41_18840. Alternatively: L-Homoserine + NADP+ <=> L-Aspartate 4-semialdehyde + NADPH + H+ (R01775, EC 1.1.1.3). Catalysed by homoserine dehydrogenase: JLK41_18840.
4) L-Homoserine => O-Phospho-L-homoserine. ATP + L-Homoserine <=> ADP + O-Phospho-L-homoserine (R01771, EC 2.7.1.39). Catalysed by phosphoserine / homoserine phosphotransferase: thrH (JLK41_13890); homoserine kinase type II: JLK41_00605.
5) O-Phospho-L-homoserine => L-Threonine. O-Phospho-L-homoserine + H2O <=> L-Threonine + Orthophosphate (R01466, EC 4.2.3.1). Catalysed by threonine synthase: JLK41_18835.

Pentose phosphate pathway, non-oxidative phase, fructose-6P => ribose-5P (module M00007, complete in this genome):
1) D-Fructose 6-phosphate + D-Glyceraldehyde 3-phosphate <=> D-Erythrose 4-phosphate + D-Xylulose 5-phosphate (R01067, EC 2.2.1.1). Catalysed by transketolase: tkt (JLK41_02085), JLK41_05905, JLK41_05910.
2) D-Erythrose 4-phosphate + D-Fructose 6-phosphate <=> Sedoheptulose 7-phosphate + D-Glyceraldehyde 3-phosphate. Sedoheptulose 7-phosphate + D-Glyceraldehyde 3-phosphate <=> D-Erythrose 4-phosphate + D-Fructose 6-phosphate (R08575, EC 2.2.1.2). Catalysed by transaldolase: tal (JLK41_15540), tal (JLK41_24560).
3) Sedoheptulose 7-phosphate + D-Glyceraldehyde 3-phosphate <=> D-Ribose 5-phosphate + D-Xylulose 5-phosphate (R01641, EC 2.2.1.1). Catalysed by transketolase: tkt, JLK41_05905, JLK41_05910.
4) D-Xylulose 5-phosphate <=> D-Ribulose 5-phosphate. D-Ribulose 5-phosphate <=> D-Xylulose 5-phosphate (R01529, EC 5.1.3.1). Catalysed by ribulose-phosphate 3-epimerase: rpe (JLK41_21885).
5) D-Ribulose 5-phosphate <=> D-Ribose 5-phosphate. D-Ribose 5-phosphate <=> D-Ribulose 5-phosphate (R01056, EC 5.3.1.6). Catalysed by ribose 5-phosphate isomerase A: rpiA (JLK41_23185).

Serine biosynthesis, glycerate-3P => serine (module M00020, complete in this genome):
1) 3-Phospho-D-glycerate <=> 3-Phosphonooxypyruvate. 3-Phospho-D-glycerate + NAD+ <=> 3-Phosphonooxypyruvate + NADH + H+ (R01513, EC 1.1.1.95). Catalysed by D-3-phosphoglycerate dehydrogenase / 2-oxoglutarate reductase: serA (JLK41_23235).
2) 3-Phosphonooxypyruvate <=> O-Phospho-L-serine. O-Phospho-L-serine + 2-Oxoglutarate <=> 3-Phosphonooxypyruvate + L-Glutamate (R04173, EC 2.6.1.52). Catalysed by phosphoserine aminotransferase: serC (JLK41_10030).
3) O-Phospho-L-serine => L-Serine. O-Phospho-L-serine + H2O <=> L-Serine + Orthophosphate (R00582, EC 3.1.3.3). Catalysed by phosphoserine phosphatase: serB (JLK41_03155); phosphoserine / homoserine phosphotransferase: thrH.

Phenylalanine biosynthesis, chorismate => phenylpyruvate => phenylalanine (module M00024, complete in this genome):
1) Chorismate <=> Prephenate (R01715, EC 5.4.99.5). Catalysed by chorismate mutase / prephenate dehydratase: pheA (JLK41_10035).
2) Prephenate => Phenylpyruvate. Prephenate <=> Phenylpyruvate + H2O + CO2 (R01373, EC 4.2.1.51). Catalysed by chorismate mutase / prephenate dehydratase: pheA.
3) Phenylpyruvate => L-Phenylalanine. L-Phenylalanine + 2-Oxoglutarate <=> Phenylpyruvate + L-Glutamate (R00694, EC 2.6.1.1, 2.6.1.57, 2.6.1.9). Catalysed by aspartate aminotransferase: JLK41_17715; histidinol-phosphate aminotransferase: JLK41_04650, JLK41_10040; aromatic-amino-acid transaminase: JLK41_10085.

Tyrosine biosynthesis, chorismate => arogenate => tyrosine (module M00040, complete in this genome):
1) Chorismate => Prephenate. Reaction R01715 (pheA), as in step 1 of module M00024.
2) Prephenate => L-Arogenate. Oxaloacetate + L-Arogenate <=> L-Aspartate + Prephenate (R01731, EC 2.6.1.57). Catalysed by aromatic-amino-acid transaminase: JLK41_10085.
3) L-Arogenate => L-Tyrosine. L-Arogenate + NAD+ <=> L-Tyrosine + CO2 + NADH + H+ (R00732, EC 1.3.1.43). Catalysed by cyclohexadieny/prephenate dehydrogenase / 3-phosphoshikimate 1-carboxyvinyltransferase: JLK41_10045.

Citrate cycle, first carbon oxidation, oxaloacetate => 2-oxoglutarate (module M00010, complete in this genome):
1) Oxaloacetate + Acetyl-CoA => Citrate. Citrate + CoA <=> Acetyl-CoA + H2O + Oxaloacetate (R00351, EC 2.3.3.1, 2.3.3.5). Catalysed by citrate synthase: gltA (JLK41_11315); 2-methylcitrate synthase: prpC (JLK41_13820).
2) Citrate => Isocitrate. Citrate <=> cis-Aconitate + H2O (R01325, EC 4.2.1.3). Catalysed by aconitate hydratase: acnA (JLK41_15635); aconitate hydratase 2 / 2-methylisocitrate dehydratase: acnB (JLK41_10835). Then: Isocitrate <=> cis-Aconitate + H2O (R01900, EC 4.2.1.3). Catalysed by aconitate hydratase: acnA; aconitate hydratase 2 / 2-methylisocitrate dehydratase: acnB. Alternatively: Citrate <=> Isocitrate (R01324, EC 4.2.1.3). Catalysed by aconitate hydratase: acnA; aconitate hydratase 2 / 2-methylisocitrate dehydratase: acnB.
3) Isocitrate => 2-Oxoglutarate. Isocitrate + NADP+ <=> Oxalosuccinate + NADPH + H+ (R01899, EC 1.1.1.42). Catalysed by isocitrate dehydrogenase: JLK41_11995, icd (JLK41_12000). Then: Oxalosuccinate <=> 2-Oxoglutarate + CO2 (R00268, EC 1.1.1.42). Catalysed by isocitrate dehydrogenase: JLK41_11995, icd. Alternatively: Isocitrate + NADP+ <=> 2-Oxoglutarate + CO2 + NADPH + H+ (R00267, EC 1.1.1.42). Catalysed by isocitrate dehydrogenase: JLK41_11995, icd.

Proline biosynthesis, glutamate => proline (module M00015, complete in this genome):
1) L-Glutamate => L-Glutamyl 5-phosphate. ATP + L-Glutamate <=> ADP + L-Glutamyl 5-phosphate (R00239, EC 2.7.2.11). Catalysed by glutamate 5-kinase: JLK41_20355.
2) L-Glutamyl 5-phosphate => L-Glutamate 5-semialdehyde. L-Glutamate 5-semialdehyde + Orthophosphate + NADP+ <=> L-Glutamyl 5-phosphate + NADPH + H+ (R03313, EC 1.2.1.41). Catalysed by glutamate-5-semialdehyde dehydrogenase: JLK41_21070.
3) L-Glutamate 5-semialdehyde => (S)-1-Pyrroline-5-carboxylate. L-Glutamate 5-semialdehyde <=> (S)-1-Pyrroline-5-carboxylate + H2O (R03314). Non-enzymatic.
4) (S)-1-Pyrroline-5-carboxylate => L-Proline. L-Proline + NADP+ <=> (S)-1-Pyrroline-5-carboxylate + NADPH + H+ (R01251, EC 1.5.1.2). Catalysed by pyrroline-5-carboxylate reductase: JLK41_22665.

Arginine biosynthesis, ornithine => arginine (module M00844, complete in this genome):
1) Carbamoyl phosphate + L-Ornithine => L-Citrulline. Carbamoyl phosphate + L-Ornithine <=> Orthophosphate + L-Citrulline (R01398, EC 2.1.3.3). Catalysed by ornithine carbamoyltransferase: JLK41_05530, argF (JLK41_18585).
2) L-Citrulline + L-Aspartate => N-(L-Arginino)succinate. ATP + L-Citrulline + L-Aspartate <=> AMP + Diphosphate + N-(L-Arginino)succinate (R01954, EC 6.3.4.5). Catalysed by argininosuccinate synthase: JLK41_07250.
3) N-(L-Arginino)succinate => L-Arginine + Fumarate. N-(L-Arginino)succinate <=> Fumarate + L-Arginine (R01086, EC 4.3.2.1). Catalysed by argininosuccinate lyase: argH (JLK41_01310), JLK41_05705.

Cysteine biosynthesis, serine => cysteine (module M00021, complete in this genome):
1) L-Serine => O-Acetyl-L-serine. L-Serine + Acetyl-CoA <=> O-Acetyl-L-serine + CoA (R00586, EC 2.3.1.30). Catalysed by serine O-acetyltransferase: cysE (JLK41_19270).
2) O-Acetyl-L-serine + Hydrogen sulfide => L-Cysteine. O-Acetyl-L-serine + Hydrogen sulfide <=> L-Cysteine + Acetate (R00897, EC 2.5.1.47). Catalysed by cysteine synthase: cysK (JLK41_09695).

Methionine biosynthesis, aspartate => homoserine => methionine (module M00017, partly present):
1) L-Aspartate => 4-Phospho-L-aspartate. Reaction R00480 (JLK41_08680), as in step 1 of module M00016.
2) 4-Phospho-L-aspartate => L-Aspartate 4-semialdehyde. Reaction R02291 (asd), as in step 2 of module M00016.
3) L-Aspartate 4-semialdehyde => L-Homoserine. Reaction R01773 (JLK41_18840), as in step 3 of module M00018. Alternatively: Reaction R01775 (JLK41_18840), as in step 3 of module M00018.
4) L-Homoserine => O-Succinyl-L-homoserine. Succinyl-CoA + L-Homoserine <=> CoA + O-Succinyl-L-homoserine (R01777, EC 2.3.1.46). Catalysed by homoserine O-acetyltransferase/O-succinyltransferase: JLK41_22685.
5) O-Succinyl-L-homoserine => L-Cystathionine. Reaction R03260.
6) From the product of step 3: L-Homoserine => O-Phospho-L-homoserine. Reaction R01771 (thrH, JLK41_00605), as in step 4 of module M00018.
7) O-Phospho-L-homoserine => L-Cystathionine. Reaction R13363.
8) L-Cystathionine => L-Homocysteine. Reaction R01286.
9) L-Homocysteine => L-Methionine. 5-Methyltetrahydrofolate + L-Homocysteine <=> Tetrahydrofolate + L-Methionine (R00946, EC 2.1.1.13). Catalysed by 5-methyltetrahydrofolate--homocysteine methyltransferase: metH (JLK41_13520). Alternatively: 5-Methyltetrahydropteroyltri-L-glutamate + L-Homocysteine <=> Tetrahydropteroyltri-L-glutamate + L-Methionine (R04405, EC 2.1.1.14). Catalysed by 5-methyltetrahydropteroyltriglutamate--homocysteine methyltransferase: metE (JLK41_16550).

Tyrosine biosynthesis, chorismate => HPP => tyrosine (module M00025, partly present):
1) Chorismate => Prephenate. Reaction R01715 (pheA), as in step 1 of module M00024.
2) Prephenate => 3-(4-Hydroxyphenyl)pyruvate. Prephenate + NAD+ <=> 3-(4-Hydroxyphenyl)pyruvate + CO2 + NADH + H+ (R01728, EC 1.3.1.12). Catalysed by cyclohexadieny/prephenate dehydrogenase / 3-phosphoshikimate 1-carboxyvinyltransferase: JLK41_10045.
3) 3-(4-Hydroxyphenyl)pyruvate => L-Tyrosine. L-Tyrosine + 2-Oxoglutarate <=> 3-(4-Hydroxyphenyl)pyruvate + L-Glutamate (R00734, EC 2.6.1.1, 2.6.1.57, 2.6.1.9). Catalysed by aspartate aminotransferase: JLK41_17715; histidinol-phosphate aminotransferase: JLK41_04650, JLK41_10040; aromatic-amino-acid transaminase: JLK41_10085.

Isoleucine biosynthesis, pyruvate => 2-oxobutanoate (module M00535, partly present):
1) Pyruvate => (R)-2-Methylmalate. Reaction R07399.
2) (R)-2-Methylmalate => 2-Methylmaleate. (R)-2-Methylmalate <=> 2-Methylmaleate + H2O (R03896, EC 4.2.1.35). Catalysed by 3-isopropylmalate/(R)-2-methylmalate dehydratase large subunit: leuC (JLK41_10195); 3-isopropylmalate/(R)-2-methylmalate dehydratase small subunit: leuD (JLK41_10200).
3) 2-Methylmaleate => D-erythro-3-Methylmalate. 2-Methylmaleate + H2O <=> D-erythro-3-Methylmalate (R03898, EC 4.2.1.35). Catalysed by 3-isopropylmalate/(R)-2-methylmalate dehydratase large subunit: leuC; 3-isopropylmalate/(R)-2-methylmalate dehydratase small subunit: leuD.
4) D-erythro-3-Methylmalate => 2-Oxobutanoate. 2-Oxobutanoate + CO2 + NADH + H+ <=> D-erythro-3-Methylmalate + NAD+ (R00994, EC 1.1.1.85). Catalysed by 3-isopropylmalate dehydrogenase: leuB (JLK41_10205).

Further reactions:
* N-Acetyl-L-citrulline => L-Citrulline. N-Acetyl-L-citrulline + H2O <=> Acetate + L-Citrulline (R09107, EC 3.5.1.16). Catalysed by acetylornithine deacetylase: argE.
* L-Threonine => 2-Oxobutanoate. L-Threonine <=> 2-Oxobutanoate + Ammonia (R00996, EC 4.3.1.19). Catalysed by threonine dehydratase: eutB (JLK41_00130), JLK41_20865, ilvA (JLK41_23180).
* L-Methionine => S-Adenosyl-L-methionine. Orthophosphate + Diphosphate + S-Adenosyl-L-methionine <=> ATP + L-Methionine + H2O (R00177, EC 2.5.1.6). Catalysed by S-adenosylmethionine synthetase: JLK41_02065.
* D-Fructose 1,6-bisphosphate <=> D-Glyceraldehyde 3-phosphate. D-Fructose 1,6-bisphosphate <=> Glycerone phosphate + D-Glyceraldehyde 3-phosphate (R01068, EC 4.1.2.13). Catalysed by fructose-bisphosphate aldolase, class II: fba (JLK41_02110).
* L-Arogenate => L-Phenylalanine. L-Arogenate <=> L-Phenylalanine + H2O + CO2 (R00691, EC 4.2.1.51). Catalysed by chorismate mutase / prephenate dehydratase: pheA.
* D-Ribose 5-phosphate => 5-Phospho-alpha-D-ribose 1-diphosphate. ATP + D-Ribose 5-phosphate <=> AMP + 5-Phospho-alpha-D-ribose 1-diphosphate (R01049, EC 2.7.6.1). Catalysed by ribose-phosphate pyrophosphokinase: JLK41_05330.
* Pyruvate => Oxaloacetate. ATP + Pyruvate + HCO3- <=> ADP + Orthophosphate + Oxaloacetate (R00344, EC 6.4.1.1). Catalysed by pyruvate carboxylase subunit A: JLK41_24590; pyruvate carboxylase subunit B: oadA (JLK41_24585).
* 3-Methyl-2-oxobutanoic acid => alpha-Isopropylmalate. alpha-Isopropylmalate + CoA <=> Acetyl-CoA + 3-Methyl-2-oxobutanoic acid + H2O (R01213, EC 2.3.3.13). Catalysed by 2-isopropylmalate synthase: leuA (JLK41_17925), leuA (JLK41_19160).
* alpha-Isopropylmalate => (2R,3S)-3-Isopropylmalate. (2R,3S)-3-Isopropylmalate <=> alpha-Isopropylmalate (R10170, EC 4.2.1.33). Catalysed by 3-isopropylmalate/(R)-2-methylmalate dehydratase large subunit: leuC; 3-isopropylmalate/(R)-2-methylmalate dehydratase small subunit: leuD.
* (2R,3S)-3-Isopropylmalate => 4-Methyl-2-oxopentanoate. (2R,3S)-3-Isopropylmalate + NAD+ <=> 4-Methyl-2-oxopentanoate + CO2 + NADH + H+ (R10052, EC 1.1.1.85). Catalysed by 3-isopropylmalate dehydrogenase: leuB.
* L-Aspartate <=> Oxaloacetate. L-Aspartate + 2-Oxoglutarate <=> Oxaloacetate + L-Glutamate (R00355, EC 2.6.1.1). Catalysed by aspartate aminotransferase: JLK41_17715.
* L-Aspartate => L-Asparagine. ATP + L-Aspartate + L-Glutamine + H2O <=> AMP + Diphosphate + L-Asparagine + L-Glutamate (R00578, EC 6.3.5.4). Catalysed by asparagine synthase (glutamine-hydrolysing): asnB (JLK41_12665), JLK41_16865.
* L-Glutamate => L-Glutamine. ATP + L-Glutamate + Ammonia <=> ADP + Orthophosphate + L-Glutamine (R00253, EC 6.3.1.2). Catalysed by glutamine synthetase: JLK41_01655, JLK41_01660, JLK41_10575, glnT (JLK41_14870), JLK41_16385, glnA (JLK41_22610), JLK41_24005, JLK41_24840.
* L-Glutamine => L-Glutamate. 2 L-Glutamate + NADP+ <=> L-Glutamine + 2-Oxoglutarate + NADPH + H+ (R00114, EC 1.4.1.13). Catalysed by glutamate synthase (NADPH) large chain: gltB (JLK41_02635); glutamate synthase (NADPH) small chain: JLK41_02640.
* L-Threonine <=> Glycine. L-Threonine <=> Glycine + Acetaldehyde (R00751, EC 4.1.2.48). Catalysed by threonine aldolase: ltaE (JLK41_08670), JLK41_22585.
* Glycine <=> L-Serine. 5,10-Methylenetetrahydrofolate + Glycine + H2O <=> Tetrahydrofolate + L-Serine (R00945, EC 2.1.2.1). Catalysed by glycine hydroxymethyltransferase: JLK41_04030, JLK41_06980, JLK41_22575.
* L-Serine => Pyruvate. L-Serine <=> Pyruvate + Ammonia (R00220, EC 4.3.1.17, 4.3.1.19). Catalysed by L-serine dehydratase: JLK41_24965; threonine dehydratase: eutB, JLK41_20865, ilvA.
* 2-Oxoglutarate <=> L-Glutamate. L-Alanine + 2-Oxoglutarate <=> Pyruvate + L-Glutamate (R00258, EC 2.6.1.2). Catalysed by alanine-synthesizing transaminase: JLK41_11245.
* (S)-1-Pyrroline-5-carboxylate => L-Proline. L-Proline + NAD+ <=> (S)-1-Pyrroline-5-carboxylate + NADH + H+ (R01248, EC 1.5.1.2). Catalysed by pyrroline-5-carboxylate reductase: JLK41_22665.
* O-Phospho-L-serine => L-Cysteine. O-Phospho-L-serine + Hydrogen sulfide <=> L-Cysteine + Orthophosphate (R07274, EC 2.5.1.47). Catalysed by cysteine synthase: cysK.
* L-Phenylalanine => L-Tyrosine. Tetrahydrobiopterin + L-Phenylalanine + Oxygen <=> Dihydrobiopterin + L-Tyrosine + H2O (R01795, EC 1.14.16.1). Catalysed by phenylalanine-4-hydroxylase: JLK41_17705.
* O-Acetyl-L-serine => S-Sulfo-L-cysteine. O-Acetyl-L-serine + Thiosulfate <=> S-Sulfo-L-cysteine + Acetate (R03132, EC 2.5.1.144). Catalysed by S-sulfo-L-cysteine synthase (O-acetyl-L-serine-dependent): cysM (JLK41_09390).
* L-Histidinol => L-Histidine. L-Histidinol + 2 NAD+ + H2O <=> L-Histidine + 2 NADH + 2 H+ (R01158, EC 1.1.1.23). Catalysed by histidinol dehydrogenase: hisD.
* L-Leucine <=> 4-Methyl-2-oxopentanoate. L-Leucine + 2-Oxoglutarate <=> 4-Methyl-2-oxopentanoate + L-Glutamate (R01090, EC 2.6.1.42). Catalysed by branched-chain amino acid aminotransferase: JLK41_02785.

Modules complete in this genome:
* Valine/isoleucine biosynthesis, pyruvate => valine / 2-oxobutanoate => isoleucine (M00019)
* Serine biosynthesis, glycerate-3P => serine (M00020)
* Cysteine biosynthesis, serine => cysteine (M00021)
* Shikimate pathway, phosphoenolpyruvate + erythrose-4P => chorismate (M00022)
* Tryptophan biosynthesis, chorismate => tryptophan (M00023)
* Phenylalanine biosynthesis, chorismate => phenylpyruvate => phenylalanine (M00024)
* Histidine biosynthesis, PRPP => histidine (M00026)
* Ornithine biosynthesis, glutamate => ornithine (M00028)
* Tyrosine biosynthesis, chorismate => arogenate => tyrosine (M00040)
* Citrate cycle, first carbon oxidation, oxaloacetate => 2-oxoglutarate (M00010)
* Glycolysis, core module involving three-carbon compounds (M00002)
* PRPP biosynthesis, ribose-5P => PRPP (M00005)
* Pentose phosphate pathway, non-oxidative phase, fructose-6P => ribose-5P (M00007)
* Proline biosynthesis, glutamate => proline (M00015)
* Lysine biosynthesis, succinyl-DAP pathway, aspartate => lysine (M00016)
* Threonine biosynthesis, aspartate => homoserine => threonine (M00018)
* Isoleucine biosynthesis, threonine => 2-oxobutanoate => isoleucine (M00570)
* Leucine biosynthesis, 2-oxoisovalerate => 2-oxoisocaproate (M00432)
* Arginine biosynthesis, ornithine => arginine (M00844)
